bin20.fa_assembly.RAST.mdl (vicru93/Community-scale-metabolic-modelling-in-AD): Transport, extracellular
Organism: an organism or community that the file does not name
8 reactions and 2 genes.
The model file names no subsystems; reactions are grouped by the subsystem or pathway that their identifiers have in BiGG, VMH, KEGG or MetaCyc, so a group may be only a fragment of its pathway.

reaction | equation | compartment | EC | gene rule | PMID
rxn05197_c0: Uracil permease | H+ [extracellular space] + Uracil [extracellular space] ⇌ H+ [cytosol] + Uracil [cytosol] | several | 2.A.40.-.- | bin20.fa_assembly.RAST.CDS.1220 and bin20.fa_assembly.RAST.CDS.1220_mRNA | -
rxn05469_c0: pyruvate reversible transport via proton symport | Pyruvate [extracellular space] + H+ [extracellular space] ⇌ Pyruvate [cytosol] + H+ [cytosol] | several | - | - | -
rxn05466_c0: Ammonia transport via diffusion | NH3 [extracellular space] ⇌ NH3 [cytosol] | several | - | - | -
rxn05582_c0: glycine transport in/out via proton symport | Glycine [extracellular space] + H+ [extracellular space] → Glycine [cytosol] + H+ [cytosol] | several | 2.A.3.1.- | - | -
rxn10558_c0: H+/K+ gastric/non-gastric P-ATPase and ABC ATPase | H2O [cytosol] + ATP [cytosol] + K+ [extracellular space] → ADP [cytosol] + Phosphate [cytosol] + H+ [extracellular space] + K+ [cytosol] | several | - | - | -
rxn10867_c0: Nicotinamide transport | Nicotinamide [extracellular space] → Nicotinamide [cytosol] | several | - | - | -
rxn09657_c0: Thiamine transporter | H+ [extracellular space] + Thiamin [extracellular space] → Thiamin [cytosol] + H+ [cytosol] | several | - | - | -
rxn05470_c0: glycolate transport via proton symport, reversible | H+ [cytosol] + Glycolate [cytosol] → H+ [extracellular space] + Glycolate [extracellular space] | several | - | - | -

Genes: bin20.fa_assembly.RAST.CDS.1220, bin20.fa_assembly.RAST.CDS.1220_mRNA